Path2Models BMID000000140694: Glutathione metabolism
Organism: Gemmatimonas aurantiaca (strain T-27 / DSM 14586 / JCM 11422 / NBRC 100505)
12 reactions and 13 genes.
The model assigns no subsystems; reactions are grouped by the KEGG pathway of their KEGG reaction, so a group may be only a fragment of its pathway. Arrows are two-way because the pipeline did not curate directions.

- H(+) + 5'-S-methyl-5'-thioadenosine + spermine(4+) <=> spermidine(3+) + S-adenosylmethioninaminium in the intracellular. S-adenosylmethioninamine:spermidine 3-aminopropyltransferase (EC 2.5.1.16, 2.5.1.22), encoded by GAU_3057 or MetaCyc_GI3W_3110_MONOMER. KEGG R02869.
- H(+) + spermidine(3+) + 5'-S-methyl-5'-thioadenosine <=> putrescine + S-adenosylmethioninaminium in the intracellular. S-adenosylmethioninamine:putrescine 3-aminopropyltransferase (EC 2.5.1.16), encoded by GAU_3057 or MetaCyc_GI3W_3110_MONOMER. KEGG R01920.
- H(+) + 5'-S-methyl-5'-thioadenosine + aminopropylcadaverine <=> S-adenosylmethioninaminium + cadaverine in the intracellular. S-adenosylmethioninamine:cadaverine 3-aminopropyltransferase (EC 2.5.1.16), encoded by GAU_3057. KEGG R08359.
- H2O + R-S-Glutathione <=> H(+) + R-S-Cysteinylglycine + L-glutamate in the intracellular. (5-Glutamyl)-peptide:amino-acid 5-glutamyltransferase (EC 2.3.2.2), encoded by GAU_0933 or GAU_2335. KEGG R03916.
- H2O + R-S-Cysteinylglycine <=> S-alkyl-L-cysteine + glycine in the intracellular. R04951 (EC 3.4.11.1, 3.4.11.2, 3.4.11.23, 3.4.13.-), encoded by GAU_1692. KEGG R04951.
- H2O + L-cysteinylglycine <=> glycine + L-cysteine zwitterion in the intracellular. L-cysteinylglycine dipeptidase (EC 3.4.11.1, 3.4.11.2, 3.4.11.23, 3.4.13.-, 3.4.13.18, 3.4.13.3), encoded by GAU_1692 or MetaCyc_GI3W_1721_MONOMER. KEGG R00899.
- H2O + glutathione <=> L-cysteinylglycine + L-glutamate in the intracellular. glutathione gamma-glutamylaminopeptidase (EC 2.3.2.2, 3.4.11.4, 3.4.19.13), encoded by GAU_0933 or GAU_2335. KEGG R00494.
- H(+) + an L-amino acid + glutathione <=> 5-L-glutamyl amino acid + L-cysteinylglycine in the intracellular. glutathione:L-amino-acid 5-glutamyltransferase (EC 2.3.2.2), encoded by GAU_0933 or GAU_2335 or MetaCyc_GI3W_1078_MONOMER or MetaCyc_GI3W_945_MONOMER or MetaCyc_GI3W_2385_MONOMER or MetaCyc_GI3W_2768_MONOMER. KEGG R01262.
- H(+) + an L-amino acid + 5-oxo-L-prolinate <=> 5-L-glutamyl amino acid in the intracellular. (5-L-Glutamyl)-L-amino-acid 5-glutamyltransferase (cyclizing) (EC 2.3.2.4), no gene assigned. KEGG R03749.
- 2 H2O + ATP + 5-oxo-L-prolinate <=> H(+) + ADP + L-glutamate + phosphate in the intracellular. 5-oxo-L-proline amidohydrolase (ATP-hydrolysing) (EC 3.5.2.9), no gene assigned. KEGG R00251.
- hydrogen peroxide + 2 glutathione <=> glutathione disulfide(2-) + 2 H2O in the intracellular. glutathione:hydrogen-peroxide oxidoreductase (EC 1.11.1.9), encoded by GAU_1006. KEGG R00274.
- CO(2) + 2-oxoglutarate + NADPH <=> NADP(+) + isocitrate(3-) in the intracellular. Isocitrate:NADP+ oxidoreductase (decarboxylating) (EC 1.1.1.42), encoded by GAU_2329 or GAU_2477. KEGG R00267.